Folate biosynthesis in an organism or community that the file does not name
Subsystem of SRR9205875.asm1 (Gibbons-Lab/2021_microbiome_course_data), a genome-scale metabolic model of an organism or community that the file does not name. It holds 5 reactions and 4 genes.
The model file names no subsystems; reactions are grouped by the subsystem or pathway that their identifiers have in BiGG, VMH, KEGG or MetaCyc, so a group may be only a fragment of its pathway.

- Folate + H+ + NADH => 7,8-Dihydrofolate + NAD+ in the cytosol. Dihydrofolate:NAD+ oxidoreductase (EC 1.5.1.3), encoded by k141_1549_1.
- Dihydroneopterin => 2 Amino 4 hydroxy 6 hydroxymethyl 7 8 dihydropteridine + Glycolaldehyde in the cytosol. Dihydroneopterin aldolase, encoded by k141_1549_85 or k141_214_61.
- 2 Amino 4 hydroxy 6 hydroxymethyl 7 8 dihydropteridine + 4-Aminobenzoate => Dihydropteroate + H2O in the cytosol. Dihydropteroate synthase, encoded by k141_386_124.
- Folate + 2 H+ + 2 NADH => 2 NAD+ + 5,6,7,8-Tetrahydrofolate in the cytosol. 5,6,7,8-Tetrahydrofolate:NAD+ oxidoreductase (EC 1.5.1.3), encoded by k141_1549_1.
- Folate + 2 H+ + 2 NADPH => 2 NADP+ + 5,6,7,8-Tetrahydrofolate in the cytosol. 5,6,7,8-Tetrahydrofolate:NADP+ oxidoreductase (EC 1.5.1.3), encoded by k141_1549_1.

Genes: k141_1549_1, k141_1549_85, k141_214_61, k141_386_124